D-Arginine and D-ornithine metabolism in Sorangium cellulosum (strain So ce56)
Subsystem of Path2Models BMID000000140985, a genome-scale metabolic model of Sorangium cellulosum (strain So ce56). It holds 3 reactions and 1 gene.
The model assigns no subsystems; reactions are grouped by the KEGG pathway of their KEGG reaction, so a group may be only a fragment of its pathway. Arrows are two-way because the pipeline did not curate directions.

1. D-Ornithine:oxygen oxidoreductase (deaminating), EC 1.4.3.3
   NH4(+) + 5-amino-2-oxopentanoic acid zwitterion + hydrogen peroxide ⇌ D-ornithinium(1+) + H2O + dioxygen  (intracellular)
   Genes: sce5330
   KEGG R02457

2. D-Arginine:oxygen oxidoreductase (deaminating), EC 1.4.3.3
   D-argininium(1+) + H2O + dioxygen ⇌ 5-guanidino-2-oxopentanoate + NH4(+) + hydrogen peroxide  (intracellular)
   Genes: sce5330
   KEGG R02923

3. D-Ornithine:2-oxoglutarate aminotransferase, EC 2.6.1.21
   D-ornithinium(1+) + a 2-oxocarboxylate ⇌ 5-amino-2-oxopentanoic acid zwitterion + a D-amino acid  (intracellular)
   Genes: sce5330
   KEGG R02459